One subsystem of 657318.4 (emmamglass/PATHGENN), a genome-scale metabolic model of Agathobacter rectalis DSM 17629: 5 reactions and 9 genes.
The model file names no subsystems; reactions are grouped by the subsystem or pathway that their identifiers have in BiGG, VMH, KEGG or MetaCyc, so a group may be only a fragment of its pathway.
The model names genes by KEGG entries, such as myl:C3E77_01360. These are probably homologs, not this organism's own genes.

1. Hexokinase, EC 2.7.1.1, 2.7.1.2
   ATP + D-Glucose <-> ADP + H+ + D-glucose-6-phosphate  (cytosol)
   Genes: myl:C3E77_01360 or sbr:SY1_10090 or pbh:AAW51_3022 or ert:EUR_08420 or plw:D5F53_09795

2. Dttp:Alpha-D-Glucose-1-Phosphate Thymidylyltransferase, EC 2.7.7.24
   Glucose-1-phosphate + TTP <-> PPi + dTDPglucose  (cytosol)
   Genes: ert:EUR_25120

3. Dtdp-Glucose 4,6-Dehydratase, EC 4.2.1.46
   dTDPglucose -> H2O + dTDP-4-oxo-6-deoxy-D-glucose  (cytosol)
   Genes: ert:EUR_25130

4. dTDP-4-dehydro-6-deoxy-D-glucose 3,5-epimerase, EC 5.1.3.13
   dTDP-4-oxo-6-deoxy-D-glucose <-> dTDP-4-oxo-L-rhamnose  (cytosol)
   Genes: ert:EUR_25150

5. Dtdp-4-Dehydrorhamnose Reductase, EC 1.1.1.133
   NADPH + H+ + dTDP-4-oxo-L-rhamnose <-> dTDP-rhamnose + NADP  (cytosol)
   Genes: ert:EUR_25140

Subsystem: Streptomycin biosynthesis